837.134 (emmamglass/reconstructor), a genome-scale metabolic model of Porphyromonas gingivalis: subsystems with one or two reactions
The model file names no subsystems; reactions are grouped by the subsystem or pathway that their identifiers have in BiGG, VMH, KEGG or MetaCyc, so a group may be only a fragment of its pathway.
Gene identifiers with a prefix, such as pgi:PG_1748, appear to be sequence matches in KEGG and can belong to other species.

Biosynthesis of ansamycins
- ribose-5-phosphate + Aminofructose 6-phosphate <-> Iminoerythrose 4-phosphate + Sedoheptulose7-phosphate in the cytosol. 1-deoxy-1-imino-D-erythrose 4-phosphate synthase (EC 2.2.1.1), encoded by pgi:PG_1748.

Starch and sucrose metabolism
- Glucose-1-phosphate + Amylose <-> Phosphate + Starch in the cytosol. 1,4-alpha-D-Glucan:orthophosphate alpha-D-glucosyltransferase (EC 2.4.1.1), encoded by pgt:PGTDC60_1884 or pgi:PG_0699 or afd:Alfi_1237.
- beta-D-Glucose 1-phosphate <-> beta-D-Glucose 6-phosphate in the cytosol. beta-D-Glucose 1-phosphate 1,6-phosphomutase (EC 5.4.2.6), encoded by pgi:PG_0349.

Chloroalkane and chloroalkene degradation
- Ethyne + H2O + ATP + H+ + Reducedferredoxin <-> Ethylene + ADP + Phosphate + Oxidizedferredoxin in the cytosol. Reduced Ferredoxin:Acetylene Oxidoreductase (Atp-Hydrolysing) (EC 1.18.6.1), encoded by rto:RTO_03610 or mae:Maeo_0506.
- Formaldehyde + H2O + NAD <-> NADH + Formate + 2 H+ in the cytosol. Formaldehyde dehydrogenase (EC 1.2.1.46), encoded by malk:MalAC0309_0109.

D-Alanine metabolism
- L-Alanine <-> D-Alanine in the cytosol. ALAR (EC 5.1.1.1), encoded by aps:CFPG_122.
- 2 D-Alanine + ATP -> Ala-Ala + ADP + Phosphate + H+ in the cytosol. ALAALAr (EC 6.3.2.4), encoded by pgi:PG_0729.

Inositol phosphate metabolism
- (+)-chiro-inositol + NAD <-> (2R,3R,4S,5S,6R)-2,3,4,5,6-pentahydroxycyclohexanone + NADH + H+ in the cytosol. D-Chiro-Inositol:Nad+ Oxidoreductase (EC 1.1.1.18, 1.1.1.369), encoded by saci:Sinac_5086 or bsau:DWV08_14330.

Glycosphingolipid biosynthesis - ganglio series
- GM2 + H2O <-> N-Acetyl-beta-D-galactosamine + GM3 in the cytosol. N-Acetyl-D-galactosaminyl-(N-acetylneuraminyl)-D-galactosyl-D- glucosylceramide N-acetylhexosaminohydrolase (EC 3.2.1.52), encoded by pgi:PG_0043 or gdj:Gdia_1396.

Lipoic acid metabolism
- Apoprotein + Octanoyl-ACP <-> Protein N6-(octanoyl)lysine + H+ + ACP in the cytosol. octanoyl-[acp]:protein N6-octanoyltransferase (EC 2.3.1.181), encoded by pgi:PG_1343.

enterobacterial common antigen biosynthesis
- UDP-N-acetylglucosamine + Undecaprenylphosphate <-> UMP + Undecaprenyl diphospho N-acetyl-glucosamine in the cytosol. Udp-N-Acetyl-D-Glucosamine:Undecaprenyl-Phosphate N-Acetyl-D-Glucosamine Phosphotransferase (EC 2.7.8.33), encoded by pgt:PGTDC60_0386 or ffa:FFWV33_16615 or dti:Desti_2538 or gur:Gura_3046.

lactose degradation II
- 3-Ketolactose + H2O <-> beta-D-Glucose + 3-Keto-beta-D-galactose in the cytosol. 3-Ketolactose Hydrolase (EC 3.2.1.23), encoded by alus:STSP2_02529 or pgi:PG_0665 or pgn:PGN_1045.

Benzoate degradation
- 4-Carboxymuconolactone + H+ -> 3-oxoadipate-enol-lactone + CO2 in the cytosol. 4-Carboxymuconolactone carboxy-lyase (EC 4.1.1.44), encoded by vbc:C5Q97_18630.
- NADPH + H+ + Acetoacetyl-CoA <-> NADP + (S)-3-Hydroxybutyryl-CoA in the cytosol. (S)-3-Hydroxybutanoyl-CoA:NADP+ oxidoreductase (EC 1.1.1.157), encoded by pgi:PG_1080.

Glutathione metabolism
- R-S-Cysteinylglycine + H2O <-> R-S-Alanine + Glycine in the cytosol. Cytosol Aminopeptidase (EC 3.4.11.1, 3.4.11.2, 3.4.11.23), encoded by meg:DKB62_06195 or nco:AAW31_09975 or pgi:PG_0137 or pgi:PG_0537.
- Cys-Gly + H2O <-> L-Cysteine + Glycine in the cytosol. L-cysteinylglycine dipeptidase (EC 3.4.11.1, 3.4.11.2, 3.4.11.23), encoded by meg:DKB62_06195 or nco:AAW31_09975 or pgi:PG_0137 or pgi:PG_0537.

Fluorobenzoate degradation
- 5-Fluoromuconolactone + H2O <-> F- + 2 H+ + Maleylacetate in the cytosol. 5-fluoromuconolactone lactonohydrolase (EC 3.1.1.45), encoded by thc:TCCBUS3UF1_17280.
- 4-Fluoromuconolactone + H2O <-> 2 H+ + F- + Maleylacetate in the cytosol. 4-fluoromuconolactone lactonohydrolase (EC 3.1.1.45), encoded by thc:TCCBUS3UF1_17280.

Sulfur metabolism
- Alkanesulfonate + FMNH2 + O2 <-> FMN + Sulfite + RCHO + H2O in the cytosol. alkanesulfonate, reduced-FMN:oxygen oxidoreductase (EC 1.14.14.5), encoded by pam:PANA_1376.
- H2O + 3-phosphoadenylylsulfate -> Phosphate + APS in the cytosol. 3'-Phospho-5'-Adenylyl Sulfate 3'-Phosphohydrolase (EC 3.1.3.7), encoded by pgn:PGN_1187.

Steroid biosynthesis
- Cholesterol ester + H2O <-> Cholesterol + Carboxylic acid + H+ in the cytosol. cholesterol ester acylhydrolase (EC 3.1.1.13), encoded by hmi:soil367_10020.

Biosynthesis of unsaturated fatty acids
- 3-Oxostearoyl-CoA + NADPH + H+ <-> 3-Hydroxystearoyl-CoA + NADP in the cytosol. rxn07573 (EC 1.1.1.-), encoded by pcre:NCTC12858_00467 or pgi:PG_1239.

molybdenum cofactor biosynthesis
- Molybdate + 5'-O-{[({[(5aR,8R,9aR)-2-amino-4-oxo-6-sulfanyl-7-sulfido-3,5,5a,8,9a,10-hexahydro-4H-pyrano[3,2-g]pteridin-8-yl]methoxy}phosphinato)oxy]phosphinato}adenosine + H+ <-> Mo-molybdopterin + H2O + AMP in the cytosol. Adenylyl-Molybdopterin:Molybdate Molybdate Transferase (Amp-Forming) (EC 2.10.1.1), encoded by aai:AARI_04680 or iva:Isova_2221.

dTDP-3-acetamido-alpha-D-fucose biosynthesis
- dTDP-3-amino-3,6-dideoxy-alpha-D-galactopyranose + Acetyl-CoA -> dTDP-3-N-acetyl-alpha-D-fucosamine + CoA + H+ in the cytosol. acetyl-CoA:dTDP-3-amino-3,6-dideoxy-alpha-D-galactopyranose 3-N-acetyltransferase (EC 2.3.1.197), encoded by ag:AAS55721.

Kdo transfer to lipid IVA III (Chlamydia)
- CMP-KDO + kdo2-lipid iva <-> Kdo3-lipid IVA + CMP + H+ in the cytosol. Cmp-3-Deoxy-D-Manno-Oct-2-Ulosonate:(Kdo)2-Lipid Iva 3-Deoxy-D-Manno-Oct-2-Ulosonate Transferase [(2->8) Glycosidic Bond-Forming] (EC 2.4.99.14), encoded by pgi:PG_1565.

pyruvate fermentation to acetate and lactate I
- NAD + CoA + Pyruvate <-> NADH + CO2 + Acetyl-CoA in the cytosol. Pyruvate Dehydrogenase (EC 1.2.1.-, 1.2.1.M10, 1.2.4.1), encoded by pgi:PG_0802.

superpathway of cytosolic glycolysis (plants), pyruvate dehydrogenase and TCA cycle
- NAD + CoA + 2-Oxoglutarate <-> NADH + CO2 + Succinyl-CoA in the cytosol. 2-Oxoglutarate dehydrogenase complex (EC 1.2.1.M9, 1.2.4.2, 1.8.1.4), encoded by pgi:PG_0802.

Taurine and hypotaurine metabolism
- ATP + Acetate <-> Acetylphosphate + ADP in the cytosol. Acetate Kinase (Ec:2.7.2.1) (EC 2.7.2.15), encoded by pgi:PG_1081.
- Phosphate + Acetyl-CoA <-> CoA + Acetylphosphate in the cytosol. Acetyl-Coa:Phosphate Acetyltransferase (EC 2.3.1.8), encoded by pgi:PG_1082.

superpathway of (Kdo)2-lipid A biosynthesis
- D-Ribulose5-phosphate <-> D-Arabinose5-phosphate in the cytosol. D-Arabinose-5-Phosphate Aldose-Ketose-Isomerase (EC 5.3.1.13), encoded by pgn:PGN_2034.

N-Glycan biosynthesis
- Dolichyl phosphate + H+ + GDP-mannose <-> Dolichyl phosphate D-mannose + GDP in the cytosol. GDPmannose:dolichyl-phosphate O-beta-D-mannosyltransferase (EC 2.4.1.83), encoded by pgt:PGTDC60_0844 or mag:amb1082 or pser:ABRG53_0439.
- UDP-glucose + H+ + Dolichyl phosphate <-> Dolichyl beta-D-glucosyl phosphate + UDP in the cytosol. Dolichyl-phosphate beta-glucosyltransferase (EC 2.4.1.117), encoded by lrs:PX52LOC_01946.

cyanate degradation
- H+ + H2CO3 <-> H2O + CO2 in the cytosol. Carbonic acid hydro-lyase (EC 4.2.1.1), encoded by alg:AQULUS_11450.

Limonene and pinene degradation
- Perillyl alcohol + NAD <-> Perillaldehyde + NADH + H+ in the cytosol. Perillyl-alcohol:NAD+ oxidoreductase (EC 1.1.1.144), encoded by ag:AAC25032.

Ascorbate and aldarate metabolism
- L-Gulonolactone + H2O <-> Gulonate + H+ in the cytosol. L-Gulono-1,4-lactone lactonohydrolase (EC 3.1.1.17, 3.1.1.25), encoded by psl:Psta_4204.

Caprolactam degradation
- 2-Oxepanone + H2O -> 6-Hydroxyhexanoate + H+ in the cytosol. epsilon-Caprolactone lactonohydrolase (EC 3.1.1.-, 3.1.1.17), encoded by psl:Psta_4204.

Styrene degradation
- Acrylamide + H2O -> Acrylate + NH3 in the cytosol. Acrylamidase (EC 3.5.1.4), encoded by lagg:B0E33_10030 or vei:Veis_0353.

Tryptophan metabolism
- Indole-3-acetamide + H2O -> Indoleacetate + NH3 in the cytosol. Indole Acetamide Hydrolase (EC 3.5.1.4), encoded by lagg:B0E33_10030 or vei:Veis_0353.
- L-Tryptophan + H2O <-> indol + NH3 + Pyruvate in the cytosol. L-Tryptophan Indole-Lyase (Deaminating; Pyruvate-Forming) (EC 4.1.99.1), encoded by pgi:PG_1401.

Aminobenzoate degradation
- Benzamide + H2O -> Benzoate + NH3 in the cytosol. Acylamide aminohydrolase (EC 3.5.1.4), encoded by lagg:B0E33_10030 or vei:Veis_0353.
- 3-Hydroxy-5-oxohexanoate + Acetyl-CoA <-> 3-Hydroxy-5-oxohexanoyl-CoA + Acetate in the cytosol. 3-hydroxy-5-oxohexanoyl-CoA:acetate CoA-transferase (EC 2.8.3.-, 2.8.3.8), encoded by pgi:PG_1066 or pgi:PG_1075.

Aminoacyl-tRNA biosynthesis
- Glu-tRNA(Gln) + H2O + ATP + L-Glutamine <-> Gln-tRNA(Gln) + ADP + Phosphate + L-Glutamate + H+ in the cytosol. Glu-Trna(Gln):L-Glutamine Amido-Ligase(Adp-Forming) (EC 6.3.5.7), encoded by msi:Msm_0335.

Penicillin and cephalosporin biosynthesis
- Cephalosporin C + H2O <-> Deacetylcephalosporin C + Acetate + H+ in the cytosol. Cephalosporin-C acetylhdrolase (EC 3.1.1.41), encoded by sgy:Sgly_0270.

acetyl-CoA fermentation to butanoate II
- 3-Hydroxybutanoyl-CoA + NADP <-> NADPH + H+ + Acetoacetyl-CoA in the cytosol. (S)-3-Hydroxybutanoyl-CoA:NADP+ oxidoreductase (EC 1.1.1.157, 1.1.1.36), encoded by pgi:PG_1080.

S-methyl-5'-thioadenosine degradation III
- H2O + H+ + 5-Methylthioadenosine <-> 5'-Deoxy-5'-methylthioinosine + NH3 in the cytosol. S-Methyl-5'-Thioadenosine Amidohydrolase (EC 3.5.4.31), encoded by pgn:PGN_1411.

Phenylpropanoid biosynthesis
- 5-Hydroxyferuloyl-CoA + S-Adenosyl-L-methionine <-> Sinapoyl-CoA + S-Adenosyl-homocysteine + H+ in the cytosol. S-Adenosyl-L-Methionine:Caffeoyl-Coa 3-O-Methyltransferase (EC 2.1.1.104), encoded by pgt:PGTDC60_0570.

Butirosin and neomycin biosynthesis
- NAD + FMNH2 <-> NADH + FMN + H+ in the cytosol. FMNH2:NAD+ oxidoreductase (EC 1.5.1.-, 1.5.1.29, 1.5.1.39), encoded by mpi:Mpet_2012 or psil:PMA3_18105.
- NADPH + FMN + H+ <-> NADP + FMNH2 in the cytosol. FMN reductase (EC 1.5.1.-, 1.5.1.29, 1.5.1.38), encoded by mpi:Mpet_2012.

Polyketide sugar unit biosynthesis
- dTDP-3-oxo-4,6-dideoxy-D-glucose + L-Glutamate <-> dTDP-3-amino-3,4,6-trideoxy-D-glucose + 2-Oxoglutarate in the cytosol. Dtdp-3-Amino-3,4,6-Trideoxy-D-Glucose:2-Oxoglutarate Aminotransferase (EC 2.6.1.-), encoded by ag:AAC68680.

superpathway of seleno-compound metabolism
- O-Acetyl-L-serine + Selenide <-> Selenocysteine + Acetate in the cytosol. O3-Acetyl-L-serine acetate-lyase (adding hydrogen sulfide) (EC 2.5.1.47), encoded by pfla:Pflav_073950.

capsaicin biosynthesis
- Isobutyryl-CoA + 3 H2O + H+ + 2 Malonyl-acyl-carrierprotein- <-> (E)-8-methyl-6-nonenoate + 4 O2 + CoA + 2 ACP in the cytosol. RXN-8926, no gene assigned.
- 9 NADPH + 8 H+ + Isobutyryl-CoA + 2 Malonyl-acyl-carrierprotein- <-> 5 H2O + 9 NADP + CoA + 2 ACP + (E)-8-methyl-6-nonenoate in the cytosol. rxn41088_c, no gene assigned.

L-methionine biosynthesis I
- (2R)-2-azaniumyl-4-{[(2R)-2-azaniumyl-2-carboxylatoethyl]sulfanyl}butanoate <-> Homocysteine + Dehydroalanine in the cytosol. rxn42332_c, no gene assigned.

canavanine biosynthesis
- Canaline + 3 H+ -> L-Homoserine + NH3 in the cytosol. RXN-25, no gene assigned.

canavanine degradation
- Canavanine + H2O <-> H+ + Urea + Canaline in the cytosol. RXN-34 (EC 3.5.3.1), no gene assigned.

iron reduction and absorption
- 2 Fe2+ [extracellular] <-> 2 Fe2+ [cytosol]. RXN-9458.ce, no gene assigned.

pyoverdine I biosynthesis
- L-2,4-Diaminobutyrate + 2 N5-formyl-N5-hydroxy-L-ornithine + 11 ATP + L-Glutamate + L-Lysine + L-Arginine + 2 L-Serine + L-Tyrosine + 2 L-Threonine <-> ferribactin + H2O + 11 PPi + 11 AMP + 22 H+ in the cytosol. rxn42091_c, no gene assigned.
- 2 N5-formyl-N5-hydroxy-L-ornithine + L-Glutamate + L-Lysine + L-Arginine + 2 L-Serine + L-Tyrosine + 2 L-Threonine + L-2,4-Diaminobutyrate <-> ferribactin + 12 H2O in the cytosol. RXN-11126, no gene assigned.

nitrite-dependent anaerobic methane oxidation
- 2 NO <-> O2 + N2 in the cytosol. R09996, no gene assigned.

nitrogen fixation II (flavodoxin)
- 6 Reduced-flavodoxins + H2O + ATP + 7 H+ + N2 <-> 6 Oxidized-flavodoxins + ADP + Phosphate + 2 NH3 in the cytosol. Reduced Flavodoxin:Dinitrogen Oxidoreductase (Atp-Hydrolysing) (EC 1.19.6.1), no gene assigned.

hydrogen production I
- 2 Oxidized-ferredoxins + NAD + 2 H2 <-> 2 Reduced-ferredoxins + NADH + 3 H+ in the cytosol. bifurcating [FeFe] hydrogenase (EC 1.12.1.4), no gene assigned.

1,3-propanediol biosynthesis (engineered)
- D-Glucose [extracellular] + H+ [extracellular] <-> D-Glucose [cytosol] + H+ [cytosol]. D-glucose transport in via proton symport (periplasm), no gene assigned.

Pentose and glucuronate interconversions
- UTP + Glucose-1-phosphate <-> PPi + UDP-glucose in the cytosol. UTP:alpha-D-glucose-1-phosphate uridylyltransferase (EC 2.7.7.9), no gene assigned.